Luo2022 - iLJ1162-genome-scale metabolic network Shewanella oneidensis MR-1 (matthew169169/aivc): Retinol metabolism
Organism: Shewanella oneidensis MR-1
11 reactions and 6 genes.
The model file names no subsystems; reactions are grouped by the subsystem or pathway that their identifiers have in BiGG, VMH, KEGG or MetaCyc, so a group may be only a fragment of its pathway.

reaction | equation | compartment | EC | gene rule | PMID
rxn11892_c0: Palmitoyl-CoA:retinol O-acyltransferase | Palmitoyl-CoA + 11-cis-Retinol → CoA + 11-cis-Retinyl palmitate | cytosol | 2.3.1.76 | G_SO_2916 [SO_2916] | -
rxn01530_c0_EXP_1: Retinol:NAD+ oxidoreductase | NAD + Retinol → NADH + H+ + Retinal | cytosol | 1.1.1.105 | G_SO_A0164 [SO_A0164] | -
rxn01530_c0_REV_EXP_1: retinol_NAD_plus__oxidoreductase_c0 (reversible) | NADH + H+ + Retinal → NAD + Retinol | cytosol | 1.1.1.105 | G_SO_A0164 [SO_A0164] | -
rxn01530_c0_EXP_2: Retinol:NAD+ oxidoreductase | NAD + Retinol → NADH + H+ + Retinal | cytosol | 1.1.1.105 | G_SO_2477 [SO_2477] | -
rxn01530_c0_REV_EXP_2: retinol_NAD_plus__oxidoreductase_c0 (reversible) | NADH + H+ + Retinal → NAD + Retinol | cytosol | 1.1.1.105 | G_SO_2477 [SO_2477] | -
rxn01530_c0_EXP_3: Retinol:NAD+ oxidoreductase | NAD + Retinol → NADH + H+ + Retinal | cytosol | 1.1.1.105 | G_SO_2136 [SO_2136] | -
rxn01530_c0_REV_EXP_3: retinol_NAD_plus__oxidoreductase_c0 (reversible) | NADH + H+ + Retinal → NAD + Retinol | cytosol | 1.1.1.105 | G_SO_2136 [SO_2136] | -
rxn01701_c0: Palmitoyl-CoA:retinol O-acyltransferase | Palmitoyl-CoA + Retinol → CoA + Retinol palmitate | cytosol | 2.3.1.76 | G_SO_2916 [SO_2916] | -
rxn01702_c0_EXP_1: Retinyl-palmitate palmitohydrolase | H2O + Retinol palmitate → H+ + Palmitate + Retinol | cytosol | 3.1.1.-, 3.1.1.1, 3.1.1.21 | G_SO_1124 [SO_1124] | -
rxn06160_c0: Acyl-CoA:retinol O-acyltransferase | Retinol + Acyl-CoA → CoA + Retinyl ester | cytosol | 2.3.1.76 | G_SO_2916 [SO_2916] | -
rxn01702_c0_EXP_2: Retinyl-palmitate palmitohydrolase | H2O + Retinol palmitate → H+ + Palmitate + Retinol | cytosol | 3.1.1.-, 3.1.1.1, 3.1.1.21 | G_SO_0801 [SO_0801] | -

Genes: G_SO_A0164, G_SO_2477, G_SO_2136, G_SO_2916, G_SO_1124, G_SO_0801